SRR22360841_bin.2 (ParkinsonLab/Chicken_microbiome): adenine and adenosine salvage III
Organism: an organism or community that the file does not name
11 reactions and 2 genes.

- Phosphate + Adenosine <-> Adenine + Ribose 1-phosphate in the cytosol. Adenosine:phosphate alpha-D-ribosyltransferase (EC 2.4.2.1), encoded by k141_17710_427_1035.
- Phosphate + Deoxyadenosine <-> Adenine + deoxyribose-1-phosphate in the cytosol. Deoxyadenosine:orthophosphate ribosyltransferase (EC 2.4.2.1), encoded by k141_17710_427_1035.
- Phosphate + Deoxyguanosine <-> deoxyribose-1-phosphate + Guanine in the cytosol. Deoxyguanosine:orthophosphate ribosyltransferase (EC 2.4.2.2, 2.4.2.4), encoded by k141_11338_809_1999 or k141_17710_427_1035.
- Phosphate + Guanosine <-> Ribose 1-phosphate + Guanine in the cytosol. guanosine:phosphate alpha-D-ribosyltransferase (EC 2.4.2.1), encoded by k141_17710_427_1035.
- Phosphate + Inosine <-> Ribose 1-phosphate + HYXN in the cytosol. inosine:phosphate alpha-D-ribosyltransferase (EC 2.4.2.1), encoded by k141_17710_427_1035.
- Phosphate + Deoxyinosine <-> deoxyribose-1-phosphate + HYXN in the cytosol. Deoxyinosine:orthophosphate ribosyltransferase (EC 2.4.2.2, 2.4.2.4), encoded by k141_11338_809_1999 or k141_17710_427_1035.
- Phosphate + Deoxyuridine <-> Uracil + deoxyribose-1-phosphate in the cytosol. deoxyuridine:orthophosphate 2-deoxy-D-ribosyltransferase (EC 2.4.2.2, 2.4.2.4), encoded by k141_11338_809_1999 or k141_17710_427_1035.
- Phosphate + Nebularine <-> Ribose 1-phosphate + Purine in the cytosol. purine-nucleoside:phosphate ribosyltransferase (EC 2.4.2.1), encoded by k141_17710_427_1035.
- Phosphate + N-Ribosylnicotinamide -> H+ + Ribose 1-phosphate + Nicotinamide in the cytosol. N-Ribosylnicotinamide:orthophosphate ribosyltransferase (EC 2.4.2.1), encoded by k141_17710_427_1035.
- Phosphate + Nicotinate D-ribonucleoside -> H+ + Ribose 1-phosphate + Niacin in the cytosol. Nicotinate D-ribonucleoside:orthophosphate ribosyltransferase (EC 2.4.2.1), encoded by k141_17710_427_1035.
- Phosphate + Xanthosine -> Ribose 1-phosphate + XAN in the cytosol. Xanthosine:orthophosphate ribosyltransferase (EC 2.4.2.1), encoded by k141_17710_427_1035.

Genes: k141_17710_427_1035, k141_11338_809_1999